De Novo Triacylglycerol Biosynthesis TG(i-22:0/15:0/20:0) (SMP0041704, PW042608)

Organism: Homo sapiens
Category: Metabolic

Description
A triglyceride (TG, triacylglycerol, TAG, or triacylglyceride) is an ester derived from glycerol and three fatty acids. Triglycerides are the main constituents of body fat in humans and other animals, as well as vegetable fat. They are also present in the blood to enable the bidirectional transference of adipose fat and blood glucose from the liver, and are a major component of human skin oils. (Wikipedia) De novo biosynthesis of triglycerides is also known as the phosphatidic acid pathway, and it is mainly associated with the liver and adipose tissue. All membrane-localized enzymes are coloured dark green in the image. First, dihydroxyacetone phosphate (or glycerone phosphate) from glycolysis is used by the cytosolic enzyme glycerol-3-phosphate dehydrogenase [NAD(+)] to synthesize sn-glycerol 3-phosphate. Second, the mitochondrial outer membrane enzyme glycerol-3-phosphate acyltransferase esterifies an acyl-group to the sn-1 position of sn-glycerol 3-phosphate to form 1-acyl-sn-glycerol 3-phosphate (lysophosphatidic acid or LPA). The next three steps are localized to the endoplasmic reticulum membrane. The enzyme 1-acyl-sn-glycerol-3-phosphate acyltransferase converts LPA into phosphatidic acid (1,2-diacyl-sn-glycerol 3-phosphate) by esterifying an acyl-group to the sn-2 position of the glycerol backbone. Next, magnesium-dependent phosphatidate phosphatase catalyzes the conversion of phosphatidic acid into diacylglycerol. Last, the enzyme diacylglycerol O-acyltransferase synthesizes triacylglycerol from diacylglycerol and a fatty acyl-CoA.

Steps
1. NADH + Dihydroxyacetone phosphate + Hydrogen Ion => NAD + Glycerol 3-phosphate; enzyme: Glycerol-3-phosphate dehydrogenase [NAD(+)], cytoplasmic (GPD1)
2. Isodocosanoyl-CoA + Glycerol 3-phosphate => Coenzyme A + LPA(i-22:0/0:0); enzyme: Glycerol-3-phosphate acyltransferase 1, mitochondrial (GPAM)
3. LPA(i-22:0/0:0) + Pentadecanoyl-CoA => Coenzyme A + PA(i-22:0/15:0); enzyme: 1-acyl-sn-glycerol-3-phosphate acyltransferase alpha (AGPAT1)
4. Water + PA(i-22:0/15:0) => DG(i-22:0/15:0/0:0) + Phosphate; enzyme: Phosphatidate phosphatase LPIN1 (LPIN1)
5. Eicosanoyl-CoA + DG(i-22:0/15:0/0:0) => Coenzyme A + TG(i-22:0/15:0/20:0); enzyme: Diacylglycerol O-acyltransferase 1 (DGAT1)

Linked pathways
Glycolysis via Dihydroxyacetone phosphate

Proteins
Glycerol-3-phosphate acyltransferase 1, mitochondrial (GPAM, Q9HCL2); Glycerol-3-phosphate dehydrogenase [NAD(+)], cytoplasmic (GPD1, P21695); 1-acyl-sn-glycerol-3-phosphate acyltransferase alpha (AGPAT1, Q99943); Diacylglycerol O-acyltransferase 1 (DGAT1, O75907); Phosphatidate phosphatase LPIN1 (LPIN1, Q14693)

Metabolites
Coenzyme A; DG(i-22:0/15:0/0:0); Dihydroxyacetone phosphate; Eicosanoyl-CoA; Glycerol 3-phosphate; Hydrogen Ion; Isodocosanoyl-CoA; LPA(i-22:0/0:0); NAD; NADH; PA(i-22:0/15:0); Pentadecanoyl-CoA; Phosphate; TG(i-22:0/15:0/20:0); Water

References
PMID 18238778, PMID 21873652, PMID 16214399, PMID 8944226, PMID 24549054, PMID 7772607, PMID 14702039, PMID 17974005